Pathway: Metabolic pathways - Hydrogenophaga sp. RAC07 (part 8 of 9)
KEGG pathway hyr01100
Organism: Hydrogenophaga sp. RAC07 (Prokaryotes > Bacteria > Betaproteobacteria > Hydrogenophaga)
Genes are placed on KEGG's reference pathway by orthology. The organism may not use every step.
Only part of this genome's gene assignments is listed here.

Further reactions:
* 3,4-Dihydroxybenzoate <=> 4-Carboxy-2-hydroxymuconate semialdehyde. 3,4-Dihydroxybenzoate + Oxygen <=> 4-Carboxy-2-hydroxymuconate semialdehyde (R01632, EC 1.13.11.8). Catalysed by protocatechuate 4,5-dioxygenase, alpha chain: ligA (BSY239_1243), ligA (BSY239_2223); protocatechuate 4,5-dioxygenase, beta chain: BSY239_1242, BSY239_2222.
* 4-Hydroxybenzoate <=> 3,4-Dihydroxybenzoate. 4-Hydroxybenzoate + Oxygen + NADPH + H+ <=> 3,4-Dihydroxybenzoate + NADP+ + H2O (R01298, EC 1.14.13.2). Catalysed by p-hydroxybenzoate 3-monooxygenase: pobA (BSY239_1865).
* 2-Polyprenyl-6-methoxy-1,4-benzoquinone <=> 2-Polyprenyl-3-methyl-6-methoxy-1,4-benzoquinone. 2-Polyprenyl-6-methoxy-1,4-benzoquinone + S-Adenosyl-L-methionine <=> 2-Polyprenyl-3-methyl-6-methoxy-1,4-benzoquinone + S-Adenosyl-L-homocysteine (R08774). Catalysed by demethylmenaquinone methyltransferase / 2-methoxy-6-polyprenyl-1,4-benzoquinol methylase: BSY239_587.
* 2-Polyprenyl-3-methyl-6-methoxy-1,4-benzoquinone <=> 2-Polyprenyl-3-methyl-5-hydroxy-6-methoxy-1,4-benzoquinone. 2-Polyprenyl-3-methyl-6-methoxy-1,4-benzoquinone + Reduced acceptor + Oxygen <=> 2-Polyprenyl-3-methyl-5-hydroxy-6-methoxy-1,4-benzoquinone + Acceptor + H2O (R08775, EC 1.14.13.-). Catalysed by 3-demethoxyubiquinol 3-hydroxylase: BSY239_3142, BSY239_324.
* Links Ubiquinol and Ubiquinone. 2 Ubiquinol + Oxygen + 4 H+ <=> 2 Ubiquinone + 2 H2O + 4 H+ (R11325, EC 7.1.1.7). Catalysed by cytochrome bd ubiquinol oxidase subunit I: BSY239_768; cytochrome bd ubiquinol oxidase subunit II: BSY239_767.
* meso-2,6-Diaminoheptanedioate <=> UDP-N-acetylmuramoyl-L-alanyl-gamma-D-glutamyl-meso-2,6-diaminopimelate. ATP + UDP-N-acetylmuramoyl-L-alanyl-D-glutamate + meso-2,6-Diaminoheptanedioate <=> ADP + Orthophosphate + UDP-N-acetylmuramoyl-L-alanyl-gamma-D-glutamyl-meso-2,6-diaminopimelate (R02788, EC 6.3.2.13). Catalysed by UDP-N-acetylmuramoyl-L-alanyl-D-glutamate--2,6-diaminopimelate ligase: murE (BSY239_399).
* UDP-N-acetylmuramoyl-L-alanyl-gamma-D-glutamyl-meso-2,6-diaminopimelate <=> UDP-N-acetylmuramoyl-L-alanyl-D-glutamyl-6-carboxy-L-lysyl-D-alanyl-D-alanine. ATP + UDP-N-acetylmuramoyl-L-alanyl-gamma-D-glutamyl-meso-2,6-diaminopimelate + D-Alanyl-D-alanine <=> ADP + Orthophosphate + UDP-N-acetylmuramoyl-L-alanyl-D-glutamyl-6-carboxy-L-lysyl-D-alanyl-D-alanine (R04617, EC 6.3.2.10). Catalysed by UDP-N-acetylmuramoyl-tripeptide--D-alanyl-D-alanine ligase: murF (BSY239_400).
* UDP-N-acetylmuramoyl-L-alanyl-D-glutamyl-6-carboxy-L-lysyl-D-alanyl-D-alanine <=> Undecaprenyl-diphospho-N-acetylmuramoyl-L-alanyl-D-glutamyl-meso-2,6-diaminopimeloyl-D-alanyl-D-alanine. UDP-N-acetylmuramoyl-L-alanyl-D-glutamyl-6-carboxy-L-lysyl-D-alanyl-D-alanine + di-trans,poly-cis-Undecaprenyl phosphate <=> UMP + Undecaprenyl-diphospho-N-acetylmuramoyl-L-alanyl-D-glutamyl-meso-2,6-diaminopimeloyl-D-alanyl-D-alanine (R05630, EC 2.7.8.13). Catalysed by phospho-N-acetylmuramoyl-pentapeptide-transferase: mraY (BSY239_401).
* Undecaprenyl-diphospho-N-acetylmuramoyl-L-alanyl-D-glutamyl-meso-2,6-diaminopimeloyl-D-alanyl-D-alanine <=> Undecaprenyl-diphospho-N-acetylmuramoyl-(N-acetylglucosamine)-L-alanyl-D-glutamyl-meso-2,6-diaminopimeloyl-D-alanyl-D-alanine. Undecaprenyl-diphospho-N-acetylmuramoyl-L-alanyl-D-glutamyl-meso-2,6-diaminopimeloyl-D-alanyl-D-alanine + UDP-N-acetyl-alpha-D-glucosamine <=> Undecaprenyl-diphospho-N-acetylmuramoyl-(N-acetylglucosamine)-L-alanyl-D-glutamyl-meso-2,6-diaminopimeloyl-D-alanyl-D-alanine + UDP (R05032, EC 2.4.1.227). Catalysed by UDP-N-acetylglucosamine--N-acetylmuramyl-(pentapeptide) pyrophosphoryl-undecaprenol N-acetylglucosamine transferase: murG (BSY239_404).
* UDP-glucose <=> alpha,alpha'-Trehalose 6-phosphate. UDP-glucose + alpha-D-Glucose 6-phosphate <=> UDP + alpha,alpha'-Trehalose 6-phosphate (R02737, EC 2.4.1.15). Catalysed by trehalose 6-phosphate synthase: otsA (BSY239_3440).
* alpha,alpha'-Trehalose 6-phosphate <=> alpha,alpha-Trehalose. alpha,alpha'-Trehalose 6-phosphate + H2O <=> alpha,alpha-Trehalose + Orthophosphate (R02778, EC 3.1.3.12). Catalysed by trehalose 6-phosphate phosphatase: otsB (BSY239_3438).
* D-Glucuronolactone <=> D-Glucarate. D-Glucuronolactone + NAD+ + 2 H2O <=> D-Glucarate + NADH + H+ (R02957, EC 1.2.1.3). Catalysed by aldehyde dehydrogenase (NAD+): BSY239_3360.
* D-Glucarate <=> 5-Dehydro-4-deoxy-D-glucarate. D-Glucarate <=> 5-Dehydro-4-deoxy-D-glucarate + H2O (R02752, EC 4.2.1.40). Catalysed by glucarate dehydratase: gudD (BSY239_1334), BSY239_3014.
* 5-Dehydro-4-deoxy-D-glucarate <=> 2,5-Dioxopentanoate. 5-Dehydro-4-deoxy-D-glucarate <=> 2,5-Dioxopentanoate + H2O + CO2 (R02279, EC 4.2.1.41). Catalysed by 5-dehydro-4-deoxyglucarate dehydratase: kdgD (BSY239_3016).
* D-Glucarate <=> 2-Dehydro-3-deoxy-D-glucarate. D-Glucarate <=> 2-Dehydro-3-deoxy-D-glucarate + H2O (R08056, EC 4.2.1.40). Catalysed by glucarate dehydratase: gudD, BSY239_3014.
* O-Succinyl-L-homoserine <=> L-Homocysteine. O-Succinyl-L-homoserine + Hydrogen sulfide <=> L-Homocysteine + Succinate (R01288, EC 2.5.1.-). Catalysed by O-succinylhomoserine sulfhydrylase: metZ (BSY239_2607).
* Indole-3-acetaldehyde <=> Indole-3-acetate. Indole-3-acetaldehyde + NAD+ + H2O <=> Indole-3-acetate + NADH + H+ (R02678, EC 1.2.1.3). Catalysed by aldehyde dehydrogenase (NAD+): BSY239_3360.
* (Indol-3-yl)acetamide <=> Indole-3-acetate. (Indol-3-yl)acetamide + H2O <=> Indole-3-acetate + Ammonia (R03096, EC 3.5.1.4). Catalysed by amidase: BSY239_2108, BSY239_3601.
* Benzoyl-CoA <=> Benzoate. ATP + Benzoate + CoA <=> AMP + Diphosphate + Benzoyl-CoA (R01422, EC 6.2.1.25). Catalysed by benzoate-CoA ligase: BSY239_631.
* 4-Hydroxybenzoyl-CoA <=> 4-Hydroxybenzoate. 4-Hydroxybenzoyl-CoA + H2O <=> 4-Hydroxybenzoate + CoA (R01301, EC 3.1.2.23). Catalysed by 4-hydroxybenzoyl-CoA thioesterase: BSY239_2242.
* Phenylacetyl-CoA <=> Phenylacetic acid. Phenylacetyl-CoA + H2O <=> Phenylacetic acid + CoA (R09840, EC 3.1.2.-). Catalysed by acyl-CoA thioesterase: paaD (BSY239_3513).
* 3-Oxoadipyl-CoA <=> 3-Oxoadipate. Succinyl-CoA + 3-Oxoadipate <=> Succinate + 3-Oxoadipyl-CoA (R02990, EC 2.8.3.6). Catalysed by 3-oxoadipate CoA-transferase, alpha subunit: BSY239_456; 3-oxoadipate CoA-transferase, beta subunit: BSY239_457.
* 3-Oxoadipate <=> 2-Maleylacetate. 3-Oxoadipate + NAD+ <=> 2-Maleylacetate + NADH + H+ (R02988, EC 1.3.1.32). Catalysed by maleylacetate reductase: tfdF.
* 3-Oxoadipate <=> 2-Maleylacetate. 3-Oxoadipate + NADP+ <=> 2-Maleylacetate + NADPH + H+ (R02989, EC 1.3.1.32). Catalysed by maleylacetate reductase: tfdF.
* L-Formylkynurenine <=> Formylanthranilate. L-Formylkynurenine + H2O <=> Formylanthranilate + L-Alanine (R03936, EC 3.7.1.3). Catalysed by kynureninase: kynU.
* Formylanthranilate <=> Anthranilate. Formylanthranilate + H2O <=> Formate + Anthranilate (R00988, EC 3.5.1.9). Catalysed by arylformamidase: BSY239_2615; arylformamidase: kynB.
* Anthranilate <=> L-Kynurenine. L-Kynurenine + H2O <=> Anthranilate + L-Alanine (R00987, EC 3.7.1.3). Catalysed by kynureninase: kynU.
* 3-Hydroxyanthranilate <=> Cinnavalininate. 2 3-Hydroxyanthranilate + 4 Oxygen <=> Cinnavalininate + 2 Superoxide + 2 Hydrogen peroxide + 2 H+ (R02670, EC 1.11.1.21, 1.11.1.6). Catalysed by catalase: BSY239_1080, srpA, BSY239_3326, BSY239_805; catalase-peroxidase: katG.
* Nicotinate D-ribonucleotide <=> Nicotinate D-ribonucleoside. Nicotinate D-ribonucleotide + H2O <=> Nicotinate D-ribonucleoside + Orthophosphate (R03346, EC 3.1.3.5). Catalysed by 5'-nucleotidase: BSY239_3159; 5'/3'-nucleotidase: surE.
* NAD+ <=> NADP+. ATP + NAD+ <=> ADP + NADP+ (R00104, EC 2.7.1.23). Catalysed by NAD+ kinase: BSY239_2947.
* NAD+ <=> Nicotinamide. NAD+ + Histone N6-acetyl-L-lysine + H2O <=> Nicotinamide + Histone-L-lysine + O-Acetyl-ADP-ribose + H+ (R10633, EC 2.3.1.286). Catalysed by NAD-dependent protein deacetylase/lipoamidase: BSY239_1889.
* NAD+ <=> Nicotinamide. NAD+ + Protein N6-acetyl-L-lysine + H2O <=> Nicotinamide + Protein lysine + O-Acetyl-ADP-ribose + H+ (R10634, EC 2.3.1.286). Catalysed by NAD-dependent protein deacetylase/lipoamidase: BSY239_1889.
* NAD+ <=> NADP+. NADPH + NAD+ + H+ <=> NADP+ + NADH + H+ (R13176, EC 7.1.1.1). Catalysed by proton-translocating NAD(P)+ transhydrogenase subunit alpha: BSY239_3865, BSY239_3866; proton-translocating NAD(P)+ transhydrogenase subunit beta: BSY239_3864.
* dGDP <=> dGTP. dGTP + Pyruvate <=> dGDP + Phosphoenolpyruvate (R01858, EC 2.7.1.40). Catalysed by pyruvate kinase: pyk.
* dGDP <=> dGMP. ATP + dGMP <=> ADP + dGDP (R02090, EC 2.7.4.8). Catalysed by guanylate kinase: gmk.
* L-Alanine <=> D-Alanine (R00401, EC 5.1.1.1). Catalysed by alanine racemase: alr (BSY239_3982).
* Formate <=> CO2. Formate + NAD+ <=> H+ + CO2 + NADH (R00519, EC 1.17.1.9). Catalysed by formate dehydrogenase major subunit: BSY239_3596, BSY239_645; formate dehydrogenase iron-sulfur subunit: BSY239_646; formate dehydrogenase subunit gamma: BSY239_648; formate dehydrogenase beta subunit: BSY239_3597.
* 4-Guanidinobutanamide <=> 4-Guanidinobutanoate. 4-Guanidinobutanamide + H2O <=> 4-Guanidinobutanoate + Ammonia (R03180, EC 3.5.1.4). Catalysed by amidase: BSY239_2108, BSY239_3601.
* D-Arginine <=> 5-Guanidino-2-oxopentanoate. D-Arginine + 2-Oxo acid <=> 5-Guanidino-2-oxopentanoate + D-Amino acid (R02924, EC 2.6.1.21). Catalysed by D-alanine transaminase: BSY239_4349.
* Indole <=> L-Tryptophan. L-Serine + Indole <=> L-Tryptophan + H2O (R00674, EC 4.2.1.20). Catalysed by tryptophan synthase alpha chain: trpA; tryptophan synthase beta chain: trpB.
* Pyridoxal phosphate <=> Pyridoxamine phosphate. Pyridoxamine phosphate + H2O + Oxygen <=> Pyridoxal phosphate + Ammonia + Hydrogen peroxide (R00277, EC 1.4.3.5). Catalysed by pyridoxamine 5'-phosphate oxidase: BSY239_1462, pdxH.
* D-Gluconic acid <=> 6-Phospho-D-gluconate. ATP + D-Gluconic acid <=> ADP + 6-Phospho-D-gluconate (R01737, EC 2.7.1.12). Catalysed by gluconokinase: BSY239_1005.
* O-Phospho-L-serine <=> L-Cysteine. O-Phospho-L-serine + Hydrogen sulfide <=> L-Cysteine + Orthophosphate (R07274, EC 2.5.1.47). Catalysed by cysteine synthase: cysK.
* Thymine <=> Thymidine. Thymidine + Orthophosphate <=> Thymine + 2-Deoxy-D-ribose 1-phosphate (R01570, EC 2.4.2.2, 2.4.2.4). Catalysed by thymidine phosphorylase: BSY239_1476; purine/pyrimidine-nucleoside phosphorylase: BSY239_2613.
* dTTP <=> dTMP. dTTP + H2O <=> dTMP + Diphosphate (R11323, EC 3.6.1.-). Catalysed by nucleoside triphosphate pyrophosphatase: maf.
* Thymidine <=> dTMP. dTMP + H2O <=> Thymidine + Orthophosphate (R01569, EC 3.1.3.5). Catalysed by 5'-nucleotidase: BSY239_3159; 5'/3'-nucleotidase: surE.
* 7,8-Diaminononanoate <=> 8-Amino-7-(carboxyamino)nonanoate. 7,8-Diaminononanoate + CO2 <=> 8-Amino-7-(carboxyamino)nonanoate (R12933, EC 6.3.3.3). Catalysed by dethiobiotin synthetase: bioD.
* 3-Hydroxypimeloyl-CoA <=> 3-Oxopimeloyl-CoA. 3-Hydroxypimeloyl-CoA + NAD+ <=> 3-Oxopimeloyl-CoA + NADH + H+ (R05305, EC 1.1.1.35). Catalysed by 3-hydroxyacyl-CoA dehydrogenase / enoyl-CoA hydratase / 3-hydroxybutyryl-CoA epimerase: BSY239_1883, BSY239_2830; 3-hydroxyacyl-CoA dehydrogenase: BSY239_1676, BSY239_312.
* 3-Oxopimeloyl-CoA <=> Glutaryl-CoA. 3-Oxopimeloyl-CoA + CoA <=> Glutaryl-CoA + Acetyl-CoA (R05586, EC 2.3.1.16). Catalysed by acetyl-CoA acyltransferase: BSY239_2778, BSY239_314.
* Biotin <=> Biotinyl-5'-AMP. ATP + Biotin <=> Diphosphate + Biotinyl-5'-AMP (R01074, EC 6.3.4.15). Catalysed by BirA family transcriptional regulator, biotin operon repressor / biotin---[acetyl-CoA-carboxylase] ligase: BSY239_4169.
* Biotinyl-5'-AMP <=> Holo-[carboxylase]. Biotinyl-5'-AMP + Apo-[carboxylase] <=> AMP + Holo-[carboxylase] (R05145, EC 6.3.4.15). Catalysed by BirA family transcriptional regulator, biotin operon repressor / biotin---[acetyl-CoA-carboxylase] ligase: BSY239_4169.
* (S)-Allantoin <=> (R)(-)-Allantoin (R03925, EC 5.1.99.3). Catalysed by allantoin racemase: BSY239_3607.
* (S)-Ureidoglycolate <=> Urea. (S)-Ureidoglycolate <=> Glyoxylate + Urea (R00776, EC 4.3.2.3). Catalysed by ureidoglycolate lyase: BSY239_2128.
* Urea <=> Urea-1-carboxylate. ATP + Urea + HCO3- <=> ADP + Orthophosphate + Urea-1-carboxylate (R00774, EC 6.3.4.6). Catalysed by urea/guanidine carboxylase: uca (BSY239_965).
* Urea-1-carboxylate <=> CO2. Urea-1-carboxylate + H2O <=> 2 CO2 + 2 Ammonia (R00005, EC 3.5.1.54). Catalysed by allophanate hydrolase: atzF (BSY239_964).
* Urea <=> HCO3-. Urea + 2 H2O <=> HCO3- + 2 Ammonia (R13420, EC 3.5.1.5). Catalysed by urease subunit alpha: ureC (BSY239_2657); urease subunit beta: ureB (BSY239_2656); urease subunit gamma: ureA (BSY239_2654).
* HCO3- <=> CO2. HCO3- + H+ <=> CO2 + H2O (R10092, EC 4.2.1.1). Catalysed by carbonic anhydrase: BSY239_2796, BSY239_3633, BSY239_3892.
* alpha-Maltose 1-phosphate <=> Amylose. alpha-Maltose 1-phosphate + Amylose(n) <=> Orthophosphate + Amylose(n+2) (R09994, EC 2.4.99.16). Catalysed by starch synthase (maltosyl-transferring): BSY239_10.
* Starch <=> Dextrin. Starch <=> Dextrin + Maltose (R02112, EC 3.2.1.1). Catalysed by maltose alpha-D-glucosyltransferase / alpha-amylase: treS (BSY239_11).
* Maltodextrin <=> Maltose. Maltodextrin + H2O <=> Maltose (R11262, EC 3.2.1.1). Catalysed by maltose alpha-D-glucosyltransferase / alpha-amylase: treS.
* Maltose <=> alpha,alpha-Trehalose (R01557, EC 5.4.99.16). Catalysed by maltose alpha-D-glucosyltransferase / alpha-amylase: treS.
* Maltose <=> D-Glucose. Amylose + n D-Glucose <=> n Maltose (R05196, EC 2.4.1.25). Catalysed by 4-alpha-glucanotransferase: malQ.
* Tetrahydrobiopterin <=> 4a-Hydroxytetrahydrobiopterin. L-Phenylalanine + Tetrahydrobiopterin + Oxygen <=> L-Tyrosine + 4a-Hydroxytetrahydrobiopterin (R07211, EC 1.14.16.1). Catalysed by phenylalanine-4-hydroxylase: phhA.
* 4a-Hydroxytetrahydrobiopterin <=> Dihydrobiopterin. 4a-Hydroxytetrahydrobiopterin <=> Dihydrobiopterin + H2O (R04734, EC 4.2.1.96). Catalysed by 4a-hydroxytetrahydrobiopterin dehydratase: BSY239_955.
* Tetrahydrobiopterin <=> 7,8-Dihydrobiopterin. Tetrahydrobiopterin + NADP+ <=> 7,8-Dihydrobiopterin + NADPH + H+ (R11765, EC 1.5.1.3). Catalysed by dihydrofolate reductase: BSY239_1139.
* L-Ornithine <=> L-Proline. L-Ornithine <=> L-Proline + Ammonia (R00671, EC 4.3.1.12). Catalysed by ornithine cyclodeaminase: BSY239_28.
* O-Acetyl-L-serine <=> S-Sulfo-L-cysteine. O-Acetyl-L-serine + Thiosulfate <=> S-Sulfo-L-cysteine + Acetate (R03132, EC 2.5.1.144). Catalysed by S-sulfo-L-cysteine synthase (O-acetyl-L-serine-dependent): cysM (BSY239_494).
* 1-Hydroxy-1,2-dihydrolycopene <=> 3,4-Dihydroanhydrorhodovibrin. 1-Hydroxy-1,2-dihydrolycopene + S-Adenosyl-L-methionine <=> 3,4-Dihydroanhydrorhodovibrin + S-Adenosyl-L-homocysteine (R07527, EC 2.1.1.210). Catalysed by demethylspheroidene O-methyltransferase: BSY239_1383.
* 3,4-Dihydroanhydrorhodovibrin <=> 3',4'-Dihydrorhodovibrin. 3,4-Dihydroanhydrorhodovibrin + H2O <=> 3',4'-Dihydrorhodovibrin (R07528, EC 4.2.1.131). Catalysed by carotenoid 1,2-hydratase: BSY239_1369.
* 3',4'-Dihydrorhodovibrin <=> 3,4,3',4'-Tetrahydrospirilloxanthin. 3',4'-Dihydrorhodovibrin + S-Adenosyl-L-methionine <=> 3,4,3',4'-Tetrahydrospirilloxanthin + S-Adenosyl-L-homocysteine (R07529, EC 2.1.1.210). Catalysed by demethylspheroidene O-methyltransferase: BSY239_1383.
* 2-Hydroxy-5-carboxymethylmuconate semialdehyde <=> 5-Carboxymethyl-2-hydroxymuconate. 2-Hydroxy-5-carboxymethylmuconate semialdehyde + NADP+ + H2O <=> 5-Carboxymethyl-2-hydroxymuconate + NADPH + H+ (R04419, EC 1.1.1.312). Catalysed by 2-hydroxy-4-carboxymuconate semialdehyde hemiacetal dehydrogenase: BSY239_2221.
* 2-Hydroxyhepta-2,4-dienedioate <=> 2,4-Dihydroxyhept-2-enedioate. 2-Hydroxyhepta-2,4-dienedioate + H2O <=> 2,4-Dihydroxyhept-2-enedioate (R06897, EC 4.2.1.-). Catalysed by 2-oxo-hept-3-ene-1,7-dioate hydratase: hpaH (BSY239_4295).
* 2-Oxohept-3-enedioate <=> 2,4-Dihydroxyhept-2-enedioate. 2-Oxohept-3-enedioate + H2O <=> 2,4-Dihydroxyhept-2-enedioate (R04132, EC 4.2.1.-). Catalysed by 2-oxo-hept-3-ene-1,7-dioate hydratase: hpaH.
* S-(Hydroxymethyl)glutathione <=> S-Formylglutathione. S-(Hydroxymethyl)glutathione + NAD+ <=> S-Formylglutathione + NADH + H+ (R06983, EC 1.1.1.284). Catalysed by S-(hydroxymethyl)glutathione dehydrogenase / alcohol dehydrogenase: BSY239_2541.
* S-Formylglutathione <=> Formate. S-Formylglutathione + H2O <=> Formate + Glutathione (R00527, EC 3.1.2.12). Catalysed by S-formylglutathione hydrolase: fghA (BSY239_2540).
* D-Galacturonate <=> D-Galactaro-1,5-lactone. D-Galacturonate + NAD+ <=> D-Galactaro-1,5-lactone + NADH + H+ (R10841, EC 1.1.1.203). Catalysed by uronate dehydrogenase: BSY239_3009.
* Molybdoenzyme molybdenum cofactor <=> Guanylyl molybdenum cofactor. Molybdoenzyme molybdenum cofactor + GTP <=> Guanylyl molybdenum cofactor + Diphosphate (R11581, EC 2.7.7.77). Catalysed by molybdenum cofactor guanylyltransferase: mobA (BSY239_1607).
* Molybdoenzyme molybdenum cofactor <=> Cytidylyl molybdenum cofactor. Molybdoenzyme molybdenum cofactor + CTP <=> Cytidylyl molybdenum cofactor + Diphosphate (R11582, EC 2.7.7.76). Catalysed by molybdenum cofactor cytidylyltransferase: BSY239_1096.
* Ureidoacrylate <=> Aminoacrylate. Ureidoacrylate + H2O <=> Aminoacrylate + Carbamate (R09980, EC 3.5.1.110). Catalysed by ureidoacrylate peracid hydrolase: BSY239_4103.
* 5-Oxoproline <=> L-Glutamate. ATP + 5-Oxoproline + 2 H2O <=> ADP + Orthophosphate + L-Glutamate (R00251, EC 3.5.2.9). Catalysed by 5-oxoprolinase (ATP-hydrolysing): BSY239_1113.
* Propanoate <=> Propanoyl-CoA. ATP + Propanoate + CoA <=> AMP + Diphosphate + Propanoyl-CoA (R00925, EC 6.2.1.1, 6.2.1.17). Catalysed by acetyl-CoA synthetase: acs, BSY239_208, BSY239_2575, BSY239_2806, BSY239_862; propionyl-CoA synthetase: prpE (BSY239_1924).
* D-Tagatose 6-phosphate <=> D-Tagatose 1,6-bisphosphate. D-Tagatose 6-phosphate + ATP <=> D-Tagatose 1,6-bisphosphate + ADP (R03236, EC 2.7.1.11). Catalysed by 6-phosphofructokinase 2: BSY239_4159.
* D-Tagatose 6-phosphate <=> D-Tagatose 1,6-bisphosphate. CTP + D-Tagatose 6-phosphate <=> CDP + D-Tagatose 1,6-bisphosphate (R03237, EC 2.7.1.11). Catalysed by 6-phosphofructokinase 2: BSY239_4159.
* D-Tagatose 6-phosphate <=> D-Tagatose 1,6-bisphosphate. UTP + D-Tagatose 6-phosphate <=> UDP + D-Tagatose 1,6-bisphosphate (R03238, EC 2.7.1.11). Catalysed by 6-phosphofructokinase 2: BSY239_4159.
* D-Tagatose 6-phosphate <=> D-Tagatose 1,6-bisphosphate. ITP + D-Tagatose 6-phosphate <=> IDP + D-Tagatose 1,6-bisphosphate (R03239, EC 2.7.1.11). Catalysed by 6-phosphofructokinase 2: BSY239_4159.
* myo-Inositol 4-phosphate <=> myo-Inositol. myo-Inositol 4-phosphate + H2O <=> myo-Inositol + Orthophosphate (R01186, EC 3.1.3.25). Catalysed by myo-inositol-1(or 4)-monophosphatase: BSY239_2313.
* 4-Aminobutyraldehyde <=> 4-Aminobutanoate. 4-Aminobutyraldehyde + NADP+ + H2O <=> 4-Aminobutanoate + NADPH + H+ (R01986, EC 1.2.1.3). Catalysed by aldehyde dehydrogenase (NAD+): BSY239_3360.
* 4-Aminobutyraldehyde <=> 4-Aminobutanoate. 4-Aminobutyraldehyde + NAD+ + H2O <=> 4-Aminobutanoate + NADH + H+ (R02549, EC 1.2.1.3). Catalysed by aldehyde dehydrogenase (NAD+): BSY239_3360.
* Putrescine <=> 4-Aminobutyraldehyde. Putrescine + Pyruvate <=> 4-Aminobutyraldehyde + L-Alanine (R08714, EC 2.6.1.113). Catalysed by putrescine---pyruvate transaminase: BSY239_4054.
* 5-Hydroxy-N-formylkynurenine <=> 5-Hydroxykynurenine. 5-Hydroxy-N-formylkynurenine + H2O <=> 5-Hydroxykynurenine + Formate (R04911, EC 3.5.1.9). Catalysed by arylformamidase: BSY239_2615; arylformamidase: kynB.
* 3,4-Dihydroxymandelaldehyde <=> 3,4-Dihydroxyphenylethyleneglycol. 3,4-Dihydroxyphenylethyleneglycol + NAD+ <=> 3,4-Dihydroxymandelaldehyde + NADH + H+ (R04880, EC 1.1.1.1). Catalysed by S-(hydroxymethyl)glutathione dehydrogenase / alcohol dehydrogenase: BSY239_2541; alcohol dehydrogenase, propanol-preferring: BSY239_2580.
* Creatinine <=> Creatine. Creatinine + H2O <=> Creatine (R01884, EC 3.5.2.10). Catalysed by creatinine amidohydrolase: BSY239_2633, BSY239_3677.
* Creatinine <=> N-Methylhydantoin. Creatinine + H2O <=> N-Methylhydantoin + Ammonia (R02922, EC 3.5.4.21). Catalysed by cytosine/creatinine deaminase: BSY239_739.
* N-Methylhydantoin <=> N-Carbamoylsarcosine. ATP + N-Methylhydantoin + 2 H2O <=> ADP + Orthophosphate + N-Carbamoylsarcosine (R03187, EC 3.5.2.14). Catalysed by N-methylhydantoinase A: BSY239_1350, BSY239_4104; N-methylhydantoinase B: BSY239_1351, BSY239_4105.
* L-Glutamate 5-semialdehyde <=> L-Glutamate. L-Glutamate 5-semialdehyde + NAD+ + H2O <=> L-Glutamate + NADH + H+ (R00245, EC 1.2.1.88). Catalysed by RHH-type transcriptional regulator, proline utilization regulon repressor / proline dehydrogenase / delta 1-pyrroline-5-carboxylate dehydrogenase: putA.
* Parapyruvate <=> Pyruvate. Parapyruvate <=> 2 Pyruvate (R00008, EC 4.1.3.17). Catalysed by 4-hydroxy-4-methyl-2-oxoglutarate aldolase: ligK (BSY239_2225).
* sn-Glycerol 3-phosphate <=> Glycerone phosphate. sn-Glycerol 3-phosphate + NAD+ <=> Glycerone phosphate + NADH + H+ (R00842, EC 1.1.1.94). Catalysed by glycerol-3-phosphate dehydrogenase (NAD(P)+): BSY239_617.
* sn-Glycerol 3-phosphate <=> Glycerone phosphate. sn-Glycerol 3-phosphate + NADP+ <=> Glycerone phosphate + NADPH + H+ (R00844, EC 1.1.1.94). Catalysed by glycerol-3-phosphate dehydrogenase (NAD(P)+): BSY239_617.
* sn-Glycerol 3-phosphate <=> Glycerol. ATP + Glycerol <=> ADP + sn-Glycerol 3-phosphate (R00847, EC 2.7.1.30). Catalysed by glycerol kinase: glpK (BSY239_158).
* sn-Glycerol 3-phosphate <=> Glycerone phosphate. sn-Glycerol 3-phosphate + FAD <=> Glycerone phosphate + FADH2 (R00848, EC 1.1.5.3). Catalysed by glycerol-3-phosphate dehydrogenase: BSY239_166; glycerol-3-phosphate dehydrogenase subunit C: BSY239_503.
* sn-Glycerol 3-phosphate <=> 1-Acyl-sn-glycerol 3-phosphate. Acyl phosphate + sn-Glycerol 3-phosphate <=> 1-Acyl-sn-glycerol 3-phosphate + Orthophosphate (R12241, EC 2.3.1.275). Catalysed by acyl phosphate:glycerol-3-phosphate acyltransferase: plsY (BSY239_868).
* 1,2-Diacyl-sn-glycerol <=> Phosphatidate. ATP + 1,2-Diacyl-sn-glycerol <=> ADP + Phosphatidate (R02240, EC 2.7.1.107). Catalysed by diacylglycerol kinase (ATP): BSY239_1620.
* Ethanolamine <=> Acetaldehyde. Ethanolamine <=> Acetaldehyde + Ammonia (R00749, EC 4.3.1.7). Catalysed by ethanolamine ammonia-lyase large subunit: BSY239_3747; ethanolamine ammonia-lyase small subunit: BSY239_3746.
* CDP-diacylglycerol <=> Phosphatidylglycerophosphate. CDP-diacylglycerol + sn-Glycerol 3-phosphate <=> CMP + Phosphatidylglycerophosphate (R01801, EC 2.7.8.5). Catalysed by CDP-diacylglycerol---glycerol-3-phosphate 3-phosphatidyltransferase: pgsA (BSY239_2180).
* Phosphatidylglycerophosphate <=> Phosphatidylglycerol. Phosphatidylglycerophosphate + H2O <=> Phosphatidylglycerol + Orthophosphate (R02029, EC 3.1.3.27). Catalysed by phosphatidylglycerophosphatase A: BSY239_3725.
* CDP-diacylglycerol + Phosphatidylglycerol <=> Cardiolipin. Phosphatidylglycerol + CDP-diacylglycerol <=> Cardiolipin + CMP (R02030, EC 2.7.8.41). Catalysed by cardiolipin synthase (CMP-forming): pgsA.
* Cardiolipin <=> Phosphatidylglycerol. 2 Phosphatidylglycerol <=> Cardiolipin + Glycerol (R07390, EC 2.7.8.-). Catalysed by cardiolipin synthase A/B: BSY239_599.
* D-Glucose 6-phosphate <=> D-Glucose. ATP + D-Glucose <=> ADP + D-Glucose 6-phosphate (R00299, EC 2.7.1.2). Catalysed by glucokinase: glk.
* D-Glucose 6-phosphate <=> D-Fructose 6-phosphate (R00771, EC 5.3.1.9). Catalysed by glucose-6-phosphate isomerase: BSY239_1010.
* D-Ornithine <=> 5-Amino-2-oxopentanoic acid. D-Ornithine + 2-Oxo acid <=> 5-Amino-2-oxopentanoic acid + D-Amino acid (R02459, EC 2.6.1.21). Catalysed by D-alanine transaminase: BSY239_4349.
* Glutathione <=> Cys-Gly. Glutathione + H2O <=> Cys-Gly + L-Glutamate (R00494, EC 3.4.19.13). Catalysed by gamma-glutamyltranspeptidase / glutathione hydrolase: BSY239_2210, BSY239_794.
* Cys-Gly <=> Glycine + L-Cysteine. Cys-Gly + H2O <=> L-Cysteine + Glycine (R00899, EC 3.4.11.1, 3.4.11.2). Catalysed by leucyl aminopeptidase: BSY239_1770; aminopeptidase N: pepN (BSY239_858).
* Glutathione <=> (5-L-Glutamyl)-L-amino acid. Glutathione + L-Amino acid <=> Cys-Gly + (5-L-Glutamyl)-L-amino acid (R01262, EC 2.3.2.2). Catalysed by gamma-glutamyltranspeptidase / glutathione hydrolase: BSY239_2210, BSY239_794.
* Glutathione <=> R-S-Glutathione. RX + Glutathione <=> Halide + R-S-Glutathione (R03522, EC 2.5.1.18). Catalysed by glutathione S-transferase: BSY239_1151, BSY239_1272, BSY239_274, BSY239_3436, BSY239_3671, BSY239_3732, BSY239_4172, BSY239_4196, BSY239_4307, BSY239_433, BSY239_781, BSY239_975.
* R-S-Glutathione <=> R-S-Cysteinylglycine. R-S-Glutathione + H2O <=> R-S-Cysteinylglycine + L-Glutamate (R03916, EC 2.3.2.2). Catalysed by gamma-glutamyltranspeptidase / glutathione hydrolase: BSY239_2210, BSY239_794.
* R-S-Cysteinylglycine <=> S-Substituted L-cysteine. R-S-Cysteinylglycine + H2O <=> S-Substituted L-cysteine + Glycine (R04951, EC 3.4.11.1, 3.4.11.2). Catalysed by leucyl aminopeptidase: BSY239_1770; aminopeptidase N: pepN.
* Glutathione disulfide <=> Glutathione. 2 Glutathione + NADP+ <=> Glutathione disulfide + NADPH + H+ (R00115, EC 1.8.1.7). Catalysed by glutathione reductase (NADPH): BSY239_272.
* Glutathione <=> 5-Oxoproline + Cys-Gly. Glutathione <=> Cys-Gly + 5-Oxoproline (R11861, EC 4.3.2.7). Catalysed by glutathione-specific gamma-glutamylcyclotransferase: BSY239_2423.
* Glutathione disulfide <=> Glutathione. Hydrogen peroxide + 2 Glutathione <=> Glutathione disulfide + 2 H2O (R00274, EC 1.11.1.9). Catalysed by glutathione peroxidase: BSY239_3979, BSY239_4205.
* Glutathione disulfide <=> Glutathione. 2 Glutathione + ROOH <=> Glutathione disulfide + H2O + ROH (R12578, EC 1.11.1.27). Catalysed by glutaredoxin/glutathione-dependent peroxiredoxin: BSY239_4331.
* L-Fucose <=> L-Fucono-1,5-lactone. L-Fucose + NAD+ <=> L-Fucono-1,5-lactone + NADH + H+ (R08926, EC 1.1.1.122). Catalysed by D-threo-aldose 1-dehydrogenase: BSY239_4232.
* Nitroalkane <=> Nitrite. Ethylnitronate + Oxygen + Reduced FMN <=> Acetaldehyde + Nitrite + FMN + H2O (R00025, EC 1.13.12.16). Catalysed by nitronate monooxygenase: BSY239_3891, BSY239_4287, BSY239_993.
* Peptide <=> L-Proline. Peptide + H2O <=> L-Proline + Peptide (R00135, EC 3.4.11.5). Catalysed by proline iminopeptidase: BSY239_1090.
* (R)-Malate <=> Pyruvate. (R)-Malate + NAD+ <=> Pyruvate + CO2 + NADH + H+ (R00215, EC 1.1.1.83). Catalysed by tartrate dehydrogenase/decarboxylase / D-malate dehydrogenase: BSY239_2177.
* 4-Carboxy-4-hydroxy-2-oxoadipate <=> Oxaloacetate. 4-Carboxy-4-hydroxy-2-oxoadipate <=> Oxaloacetate + Pyruvate (R00350, EC 4.1.3.17). Catalysed by 4-hydroxy-4-methyl-2-oxoglutarate aldolase: ligK.
* 4-Hydroxy-2-oxoglutarate <=> Glyoxylate. 4-Hydroxy-2-oxoglutarate <=> Pyruvate + Glyoxylate (R00470, EC 4.1.3.42). Catalysed by 2-dehydro-3-deoxyphosphogluconate aldolase / (4S)-4-hydroxy-2-oxoglutarate aldolase: eda.
* L-Asparagine <=> L-Aspartate. L-Asparagine + H2O <=> L-Aspartate + Ammonia (R00485, EC 3.5.1.1). Catalysed by L-asparaginase: BSY239_1824.
* Formamide <=> Ammonia. Formamide + H2O <=> Formate + Ammonia (R00524, EC 3.5.1.49). Catalysed by formamidase: BSY239_3276.
* L-Asparagine <=> L-Aspartate. ATP + L-Aspartate + L-Glutamine + H2O <=> AMP + Diphosphate + L-Asparagine + L-Glutamate (R00578, EC 6.3.5.4). Catalysed by asparagine synthase (glutamine-hydrolysing): asnB (BSY239_1515).
* ITP <=> IMP. ITP + H2O <=> IMP + Diphosphate (R00720, EC 3.6.1.66). Catalysed by XTP/dITP diphosphohydrolase: rdgB.
* ITP <=> IDP. ATP + IDP <=> ADP + ITP (R00722, EC 2.7.4.6). Catalysed by nucleoside-diphosphate kinase: BSY239_1912.
* Ethanol <=> Acetaldehyde. Ethanol + NAD+ <=> Acetaldehyde + NADH + H+ (R00754, EC 1.1.1.1). Catalysed by S-(hydroxymethyl)glutathione dehydrogenase / alcohol dehydrogenase: BSY239_2541; alcohol dehydrogenase, propanol-preferring: BSY239_2580.
* Mannitol <=> D-Fructose. Mannitol + NAD+ <=> D-Fructose + NADH + H+ (R00868, EC 1.1.1.11). Catalysed by D-arabinitol 4-dehydrogenase: BSY239_998.
